# Cardiolipin Biosynthesis CL(i-12:0/i-15:0/a-13:0/i-15:0)[rac] (PW597527)

Organism: Bos taurus
Category: Metabolic
Propagated by homology from PW412499

## Reactions among these elements
1. Dihydroxyacetone phosphate + NADH => Glycerol 3-phosphate + NAD; catalyst: Glycerol-3-phosphate dehydrogenase [NAD(+)], cytoplasmic (GPD1)
2. Isododecanoyl-CoA + Glycerol 3-phosphate => Coenzyme A + LysoPA(i-12:0/0:0); catalyst: Glycerol-3-phosphate acyltransferase
3. LysoPA(i-12:0/0:0) + Isopentadecanoyl-CoA => PA(i-12:0/i-15:0) + Coenzyme A; catalyst: 1-Acyl-sn-glycerol-3-phosphate acyltransferase epsilon
4. Cytidine triphosphate + PA(i-12:0/i-15:0) => Pyrophosphate + CDP-DG(i-12:0/i-15:0); catalyst: Phosphatidate cytidylyltransferase 2
5. CDP-DG(i-12:0/i-15:0) + Glycerol 3-phosphate => PGP(i-12:0/i-15:0) + Cytidine monophosphate; catalyst: CDP-diacylglycerol--glycerol-3-phosphate 3-phosphatidyltransferase, mitochondrial

## Proteins
Glycerol-3-phosphate dehydrogenase [NAD(+)], cytoplasmic (GPD1, Q5EA88); Glycerol-3-phosphate dehydrogenase [NAD(+)], cytoplasmic (GPD1, Q2HJE6); Phosphatidate cytidylyltransferase 2 (CDS2, A0JNC1); CDP-diacylglycerol--glycerol-3-phosphate 3-phosphatidyltransferase, mitochondrial (PGS1, Q2KJ28); Glycerol-3-phosphate acyltransferase; 1-Acyl-sn-glycerol-3-phosphate acyltransferase epsilon; Phosphatidylglycerophosphatase and protein-tyrosine phosphatase 1; Cardiolipin synthase

## Genes in the diagram
GPAM, AGPAT4, PTPMT1, CRLS1

## Metabolites
CDP-DG(a-13:0/i-15:0); CDP-DG(i-12:0/i-15:0); Coenzyme A; Cytidine monophosphate; Cytidine triphosphate; Dihydroxyacetone phosphate; Glycerol 3-phosphate; Hydrogen Ion; Isododecanoyl-CoA; Isopentadecanoyl-CoA; LysoPA(i-12:0/0:0); NAD; NADH; PA(i-12:0/i-15:0); PG(16:0/16:0); PGP(i-12:0/i-15:0); Phosphate; Pyrophosphate; Water

## Description
Cardiolipin (CL) is an important component of the inner mitochondrial membrane where it constitutes about 20% of the total lipid composition. It is essential for the optimal function of numerous enzymes that are involved in mitochondrial energy metabolism (Wikipedia). Cardiolipin biosynthesis occurs mainly in the mitochondria, but there also exists an alternative synthesis route for CDP-diacylglycerol that takes place in the endoplasmic reticulum. This second route may supplement this pathway. All membrane-localized enzymes are coloured dark green in the image. First, dihydroxyacetone phosphate (or glycerone phosphate) from glycolysis is used by the cytosolic enzyme glycerol-3-phosphate dehydrogenase [NAD(+)] to synthesize sn-glycerol 3-phosphate. Second, the mitochondrial outer membrane enzyme glycerol-3-phosphate acyltransferase esterifies an acyl-group to the sn-1 position of sn-glycerol 3-phosphate to form 1-acyl-sn-glycerol 3-phosphate (lysophosphatidic acid or LPA). Third, the enzyme 1-acyl-sn-glycerol-3-phosphate acyltransferase converts LPA into phosphatidic acid (PA or 1,2-diacyl-sn-glycerol 3-phosphate) by esterifying an acyl-group to the sn-2 position of the glycerol backbone. PA is then transferred to the inner mitochondrial membrane to continue cardiolipin synthesis. Fourth, magnesium-dependent phosphatidate cytidylyltransferase catalyzes the conversion of PA into CDP-diacylglycerol. Fifth, CDP-diacylglycerol--glycerol-3-phosphate 3-phosphatidyltransferase synthesizes phosphatidylglycerophosphate (PGP). Sixth, phosphatidylglycerophosphatase and protein-tyrosine phosphatase dephosphorylates PGP to form phosphatidylglycerol (PG). Last, cardiolipin synthase catalyzes the synthesis of cardiolipin by transferring a phosphatidyl group from a second CDP-diacylglycerol to PG. It requires a divalent metal cation cofactor.